One subsystem of SRR9205688.asm1 (Gibbons-Lab/2021_microbiome_course_data), a genome-scale metabolic model of an organism or community that the file does not name: 4 reactions and 3 genes.
The model file names no subsystems; reactions are grouped by the subsystem or pathway that their identifiers have in BiGG, VMH, KEGG or MetaCyc, so a group may be only a fragment of its pathway.

reaction | equation | compartment | EC | gene rule | PMID
Geranylgeranyltranstransferase | Geranylgeranyl diphosphate + Isopentenyl diphosphate -> All trans Pentaprenyl diphosphate + Diphosphate | cytosol | 2.5.1.81 | k141_23_117 or k141_46_108 | -
Trans pentaprenyltranstransferase | Isopentenyl diphosphate + All trans Pentaprenyl diphosphate -> All trans Hexaprenyl diphosphate + Diphosphate | cytosol | 2.5.1.- | k141_46_108 | -
MECDPDH4E | 2-C-methyl-D-erythritol 2,4-cyclodiphosphate + Reduced ferredoxin + H+ <-> Oxidized ferredoxin + 1-hydroxy-2-methyl-2-(E)-butenyl 4-diphosphate + H2O | cytosol | - | k141_23_126 | -
2C-methyl-D-erythritol 2,4 cyclodiphosphate dehydratase | 2-C-methyl-D-erythritol 2,4-cyclodiphosphate + NADPH -> 1-hydroxy-2-methyl-2-(E)-butenyl 4-diphosphate + H2O + NADP+ | cytosol | - | k141_23_126 | -

Genes: k141_23_117, k141_46_108, k141_23_126

Subsystem: Terpenoid backbone biosynthesis